Bacterial chemotaxis - Enterobacter sp. SES19
KEGG pathway ente02030
Organism: Enterobacter sp. SES19 (Prokaryotes > Bacteria > Enterobacteria > Enterobacter)
Genes are placed on KEGG's reference pathway by orthology. The organism may not use every step.
Class: Cellular Processes > Cell motility

Chemotaxis is the process by which cells sense chemical gradients in their environment and then move towards more favorable conditions. In chemotaxis, events at the receptors control autophosphorylation of the CheA histidine kinase, and the phosphohistidine is the substrate for the response regulator CheY, which catalyzes the transfer of the phosphoryl group to a conserved aspartate. The resulting CheY-P can interact with the switch mechanism in the motor. This interaction causes a change in behavior, such as in direction or speed of rotation of flagella.

[Interactions and regulation (reference wiring, genes placed by orthology)]
  cheA activates cheY, GXP72_14330 [cheB] and GXP72_15910 [cheV] by phosphorylation.
  GXP72_14330 [cheB] activates and inhibits tsr group (tsr, tar, tap, GXP72_02180 [mcp], GXP72_08890 [mcp], GXP72_10075 [mcp], GXP72_13300 [mcp], GXP72_19215 [mcp], GXP72_19245 [mcp], GXP72_02285 [tsr], GXP72_02460 [tsr], GXP72_11370 [tsr], GXP72_19735 [tar], GXP72_11080 [trg], GXP72_11745 [trg]) and GXP72_12180 [aer]/GXP72_19740 [aer] by demethylation.
  GXP72_12180 [aer]/GXP72_19740 [aer] activates the complex of cheW + cheA.
  tsr group activates the complex of cheW + cheA.
  cheY acts indirectly on the complex of fliN + fliM + fliG.
  The complex of fliN + fliM + fliG acts indirectly on the complex of motA + motB.
  cheR activates and inhibits tsr group and GXP72_12180 [aer]/GXP72_19740 [aer] by methylation.
  cheZ inhibits cheY by dephosphorylation.
  fliN inhibits cheY by dephosphorylation.
  Maltose activates malE.
  malE activates tar/GXP72_19735 [tar].
  tar/GXP72_19735 [tar] activates the complex of cheW + cheA.
  D-Ribose activates rbsB/GXP72_01780 [rbsB].
  rbsB/GXP72_01780 [rbsB] activates GXP72_11080 [trg]/GXP72_11745 [trg].
  GXP72_11080 [trg]/GXP72_11745 [trg] activates the complex of cheW + cheA.
  D-Galactose activates mglB.
  mglB activates GXP72_11080 [trg]/GXP72_11745 [trg].
  Dipeptide activates GXP72_01085 [dppA]/GXP72_11215 [dppA]/GXP72_12240 [dppA].
  GXP72_01085 [dppA]/GXP72_11215 [dppA]/GXP72_12240 [dppA] activates tap.
  tap activates the complex of cheW + cheA.
  Serine activates GXP72_02285 [tsr] group (tsr, GXP72_02285 [tsr], GXP72_02460 [tsr], GXP72_11370 [tsr]).
  GXP72_02285 [tsr] group activates the complex of cheW + cheA.
  L-Aspartate activates tar/GXP72_19735 [tar].

[Genes]
  rbsB (GXP72_00025): ribose ABC transporter substrate-binding protein RbsB [K10439]
  GXP72_01085: dipeptide transport system substrate-binding protein [K12368]
  malE (GXP72_01395): maltose/maltodextrin ABC transporter substrate-binding protein MalE [K10108]
  GXP72_01780: ribose transport system substrate-binding protein [K10439]
  GXP72_02180: methyl-accepting chemotaxis protein [K03406]
  GXP72_02285: methyl-accepting chemotaxis protein I, serine sensor receptor [K05874]
  GXP72_02460: methyl-accepting chemotaxis protein I, serine sensor receptor [K05874]
  tsr (GXP72_03050): methyl-accepting chemotaxis protein [K05874]
  GXP72_08890: methyl-accepting chemotaxis protein [K03406]
  GXP72_10075: methyl-accepting chemotaxis protein [K03406]
  GXP72_11080: methyl-accepting chemotaxis protein III, ribose and galactose sensor receptor [K05876]
  GXP72_11215: dipeptide transport system substrate-binding protein [K12368]
  GXP72_11370: methyl-accepting chemotaxis protein I, serine sensor receptor [K05874]
  GXP72_11745: methyl-accepting chemotaxis protein III, ribose and galactose sensor receptor [K05876]
  GXP72_12180: aerotaxis receptor [K03776]
  GXP72_12240: dipeptide transport system substrate-binding protein [K12368]
  GXP72_13300: methyl-accepting chemotaxis protein [K03406]
  cheZ (GXP72_14320): protein phosphatase CheZ [K03414]
  cheY (GXP72_14325): chemotaxis protein CheY [K03413]
  GXP72_14330: two-component system, chemotaxis family, protein-glutamate methylesterase/glutaminase [K03412; EC 3.1.1.61, 3.5.1.44]
  cheR (GXP72_14335): protein-glutamate O-methyltransferase CheR [K00575; EC 2.1.1.80]
  tap (GXP72_14340): methyl-accepting chemotaxis protein IV [K05877]
  tar (GXP72_14345): methyl-accepting chemotaxis protein II [K05875]
  cheW (GXP72_14380): chemotaxis protein CheW [K03408]
  cheA (GXP72_14385): chemotaxis protein CheA [K03407; EC 2.7.13.3]
  motB (GXP72_14390): flagellar motor protein MotB [K02557]
  motA (GXP72_14395): flagellar motor stator protein MotA [K02556]
  fliG (GXP72_14635): flagellar motor switch protein FliG [K02410]
  fliM (GXP72_14665): flagellar motor switch protein FliM [K02416]
  fliN (GXP72_14670): flagellar motor switch protein FliN [K02417]
  mglB (GXP72_15555): galactose/glucose ABC transporter substrate-binding protein MglB [K10540]
  GXP72_15910: two-component system, chemotaxis family, chemotaxis protein CheV [K03415]
  GXP72_19215: methyl-accepting chemotaxis protein [K03406]
  GXP72_19245: methyl-accepting chemotaxis protein [K03406]
  GXP72_19735: methyl-accepting chemotaxis protein II, aspartate sensor receptor [K05875]
  GXP72_19740: aerotaxis receptor [K03776]

[Compounds on the reference map, across all species]
L-Aspartate; Dipeptide; D-Ribose; D-Galactose; Maltose; Serine

[Related pathways]
  Flagellar assembly
